# Pentose phosphate pathway - Escherichia coli O18:K1:H7 UTI89 (UPEC)
KEGG pathway eci00030
Organism: Escherichia coli O18:K1:H7 UTI89 (UPEC) (Prokaryotes > Bacteria > Enterobacteria > Escherichia)
Projected from a reference pathway through KEGG orthologs, so not all of it need apply to this organism.
Class: Metabolism > Carbohydrate metabolism

The pentose phosphate pathway is a process of glucose turnover that produces NADPH as reducing equivalents and pentoses as essential parts of nucleotides. There are two different phases in the pathway. One is irreversible oxidative phase in which glucose-6P is converted to ribulose-5P by oxidative decarboxylation, and NADPH is generated. The other is reversible non-oxidative phase in which phosphorylated sugars are interconverted to generate xylulose-5P, ribulose-5P, and ribose-5P. Phosphoribosyl pyrophosphate (PRPP) formed from ribose-5P is an activated compound used in the biosynthesis of histidine and purine/pyrimidine nucleotides. This pathway map also shows the Entner-Doudoroff pathway where 6-P-gluconate is dehydrated and then cleaved into pyruvate and glyceraldehyde-3P.

Pentose phosphate pathway (Pentose phosphate cycle) (module M00004, complete in this genome):
(1) beta-D-Glucose 6-phosphate => D-Glucono-1,5-lactone 6-phosphate. beta-D-Glucose 6-phosphate + NADP+ <=> D-Glucono-1,5-lactone 6-phosphate + NADPH + H+ (R02736, EC 1.1.1.363, 1.1.1.49). Catalysed by glucose-6-phosphate 1-dehydrogenase: zwf (UTI89_C2055). Alternatively: beta-D-Glucose 6-phosphate + NAD+ <=> D-Glucono-1,5-lactone 6-phosphate + NADH + H+ (R10907, EC 1.1.1.363). Catalysed by glucose-6-phosphate 1-dehydrogenase: zwf.
(2) D-Glucono-1,5-lactone 6-phosphate => 6-Phospho-D-gluconate. D-Glucono-1,5-lactone 6-phosphate + H2O <=> 6-Phospho-D-gluconate (R02035, EC 3.1.1.31). Catalysed by 6-phosphogluconolactonase: ybhE (UTI89_C0765).
(3) 6-Phospho-D-gluconate => D-Ribulose 5-phosphate. 6-Phospho-D-gluconate + NADP+ <=> D-Ribulose 5-phosphate + CO2 + NADPH + H+ (R01528, EC 1.1.1.44). Catalysed by 6-phosphogluconate dehydrogenase: gnd (UTI89_C2302). Alternatively: 6-Phospho-D-gluconate + NAD+ <=> D-Ribulose 5-phosphate + CO2 + NADH + H+ (R10221, EC 1.1.1.343). Catalysed by 6-phosphogluconate dehydrogenase: gnd.
(4) D-Ribulose 5-phosphate <=> D-Xylulose 5-phosphate (R01529, EC 5.1.3.1). Catalysed by ribulose-phosphate 3-epimerase: rpe (UTI89_C3884).
(5) From the product of step 3: D-Ribulose 5-phosphate <=> D-Ribose 5-phosphate. D-Ribose 5-phosphate <=> D-Ribulose 5-phosphate (R01056, EC 5.3.1.6). Catalysed by ribose 5-phosphate isomerase A: rpiA (UTI89_C3300); ribose 5-phosphate isomerase B: rpiB (UTI89_C4685).
(6) D-Ribose 5-phosphate + D-Xylulose 5-phosphate <=> Sedoheptulose 7-phosphate + D-Glyceraldehyde 3-phosphate. Sedoheptulose 7-phosphate + D-Glyceraldehyde 3-phosphate <=> D-Ribose 5-phosphate + D-Xylulose 5-phosphate (R01641, EC 2.2.1.1). Catalysed by transketolase: tktB (UTI89_C2789), tktA (UTI89_C3323), UTI89_C4400.
(7) Sedoheptulose 7-phosphate + D-Glyceraldehyde 3-phosphate <=> D-Erythrose 4-phosphate + D-Fructose 6-phosphate (R08575, EC 2.2.1.2). Catalysed by transaldolase: talB (UTI89_C0009), talA (UTI89_C2788).
(8) D-Erythrose 4-phosphate + D-Xylulose 5-phosphate <=> D-Fructose 6-phosphate + D-Glyceraldehyde 3-phosphate. D-Fructose 6-phosphate + D-Glyceraldehyde 3-phosphate <=> D-Erythrose 4-phosphate + D-Xylulose 5-phosphate (R01067, EC 2.2.1.1). Catalysed by transketolase: tktB, tktA, UTI89_C4400.
(9) D-Fructose 6-phosphate <=> alpha-D-Glucose 6-phosphate. alpha-D-Glucose 6-phosphate <=> D-Fructose 6-phosphate (R13199, EC 5.3.1.9). Catalysed by glucose-6-phosphate isomerase: pgi (UTI89_C4593).
(10) alpha-D-Glucose 6-phosphate <=> beta-D-Glucose 6-phosphate (R02739, EC 5.3.1.9). Catalysed by glucose-6-phosphate isomerase: pgi.

Entner-Doudoroff pathway, glucose-6P => glyceraldehyde-3P + pyruvate (module M00008, complete in this genome):
(1) beta-D-Glucose 6-phosphate => D-Glucono-1,5-lactone 6-phosphate. Reaction R02736 (zwf), as in step 1 of module M00004.
(2) D-Glucono-1,5-lactone 6-phosphate => 6-Phospho-D-gluconate. Reaction R02035 (ybhE), as in step 2 of module M00004.
(3) 6-Phospho-D-gluconate => 2-Dehydro-3-deoxy-6-phospho-D-gluconate. 6-Phospho-D-gluconate <=> 2-Dehydro-3-deoxy-6-phospho-D-gluconate + H2O (R02036, EC 4.2.1.12). Catalysed by phosphogluconate dehydratase: edd (UTI89_C2054).
(4) 2-Dehydro-3-deoxy-6-phospho-D-gluconate <=> D-Glyceraldehyde 3-phosphate + Pyruvate (R05605, EC 4.1.2.14). Catalysed by 2-dehydro-3-deoxyphosphogluconate aldolase / (4S)-4-hydroxy-2-oxoglutarate aldolase: eda (UTI89_C2053).

Formaldehyde assimilation, ribulose monophosphate pathway (module M00345, partly present):
(1) D-Ribulose 5-phosphate + Formaldehyde <=> D-arabino-Hex-3-ulose 6-phosphate. Reaction R05338. No gene is listed for this step.
(2) D-arabino-Hex-3-ulose 6-phosphate <=> D-Fructose 6-phosphate (R05339, EC 5.3.1.27). Catalysed by 6-phospho-3-hexuloisomerase: UTI89_C4398.
(3) D-Fructose 6-phosphate => D-Fructose 1,6-bisphosphate. ATP + D-Fructose 6-phosphate <=> ADP + D-Fructose 1,6-bisphosphate (R00756, EC 2.7.1.11). Catalysed by 6-phosphofructokinase 1: pfkA (UTI89_C4499); 6-phosphofructokinase 2: pfkB (UTI89_C1916).
(4) D-Fructose 1,6-bisphosphate <=> D-Glyceraldehyde 3-phosphate. D-Fructose 1,6-bisphosphate <=> Glycerone phosphate + D-Glyceraldehyde 3-phosphate (R01068, EC 4.1.2.13). Catalysed by fructose-bisphosphate aldolase, class II: fba (UTI89_C3308), UTI89_C4203, UTI89_C4204; fructose-bisphosphate aldolase, class I: UTI89_C2371.

Further reactions:
  D-Ribose 5-phosphate <=> 5-Phospho-alpha-D-ribose 1-diphosphate. ATP + D-Ribose 5-phosphate <=> AMP + 5-Phospho-alpha-D-ribose 1-diphosphate (R01049, EC 2.7.6.1). Catalysed by ribose-phosphate pyrophosphokinase: prsA (UTI89_C1401).
  2-Dehydro-3-deoxy-D-gluconate => 2-Dehydro-3-deoxy-6-phospho-D-gluconate. ATP + 2-Dehydro-3-deoxy-D-gluconate <=> ADP + 2-Dehydro-3-deoxy-6-phospho-D-gluconate (R01541, EC 2.7.1.45). Catalysed by 2-dehydro-3-deoxygluconokinase: kdgK (UTI89_C4058).
  D-Fructose 1,6-bisphosphate => D-Fructose 6-phosphate. D-Fructose 1,6-bisphosphate + H2O <=> D-Fructose 6-phosphate + Orthophosphate (R00762, EC 3.1.3.11). Catalysed by fructose-1,6-bisphosphatase II: glpX (UTI89_C4509); fructose-1,6-bisphosphatase I: fbp (UTI89_C4836).
  alpha-D-Glucose 6-phosphate <=> beta-D-Fructose 6-phosphate (R02740, EC 5.3.1.9). Catalysed by glucose-6-phosphate isomerase: pgi.
  D-Gluconic acid => 6-Phospho-D-gluconate. ATP + D-Gluconic acid <=> ADP + 6-Phospho-D-gluconate (R01737, EC 2.7.1.12). Catalysed by gluconokinase: gntK (UTI89_C3945), idnK (UTI89_C4875).
  D-Gluconic acid <=> 2-Keto-D-gluconic acid. D-Gluconic acid + NADP+ <=> 2-Keto-D-gluconic acid + NADPH + H+ (R01739, EC 1.1.1.215). Catalysed by glyoxylate/hydroxypyruvate/2-ketogluconate reductase: yiaE (UTI89_C4093).
  D-Ribose <=> D-Ribose 5-phosphate. ATP + D-Ribose <=> ADP + D-Ribose 5-phosphate (R01051, EC 2.7.1.15). Catalysed by ribokinase: rbsK (UTI89_C4307).
  alpha-D-Ribose 1-phosphate <=> D-Ribose 5-phosphate (R01057, EC 5.4.2.2, 5.4.2.7). Catalysed by phosphoglucomutase: pgm (UTI89_C0693); phosphopentomutase: yhfW (UTI89_C3878), deoB (UTI89_C5154).
  2-Deoxy-D-ribose 1-phosphate <=> 2-Deoxy-D-ribose 5-phosphate (R02749, EC 5.4.2.7). Catalysed by phosphopentomutase: yhfW, deoB.
  2-Deoxy-D-ribose 5-phosphate <=> D-Glyceraldehyde 3-phosphate. 2-Deoxy-D-ribose 5-phosphate <=> D-Glyceraldehyde 3-phosphate + Acetaldehyde (R01066, EC 4.1.2.4). Catalysed by deoxyribose-phosphate aldolase: deoC (UTI89_C5152).
  Deoxyribose <=> 2-Deoxy-D-ribose 5-phosphate. 2-Deoxy-D-ribose 5-phosphate + ADP <=> Deoxyribose + ATP (R02750, EC 2.7.1.15). Catalysed by ribokinase: rbsK.
  D-Glucose => D-Glucono-1,5-lactone. D-Glucose + Ubiquinone <=> D-Glucono-1,5-lactone + Ubiquinol (R06620, EC 1.1.5.2). Catalysed by quinoprotein glucose dehydrogenase: gcd (UTI89_C0137).
  D-Ribose 1,5-bisphosphate => 5-Phospho-alpha-D-ribose 1-diphosphate. D-Ribose 1,5-bisphosphate + ATP <=> 5-Phospho-alpha-D-ribose 1-diphosphate + ADP (R06836, EC 2.7.4.23). Catalysed by ribose 1,5-bisphosphokinase: phnN (UTI89_C4689).
  2-Amino-2-deoxy-D-gluconate => D-Glucosaminate-6-phosphate. 2-Amino-2-deoxy-D-gluconate + Protein N(pi)-phospho-L-histidine <=> D-Glucosaminate-6-phosphate + Protein histidine (R10407, EC 2.7.1.203). Catalysed by D-glucosaminate PTS system EIIA component: UTI89_C3970; D-glucosaminate PTS system EIIB component: UTI89_C3971; D-glucosaminate PTS system EIIC component: UTI89_C3972; D-glucosaminate PTS system EIID component: UTI89_C3973.

Modules complete in this genome:
  Glucuronate degradation, glucuronate => pyruvate + glyceraldehyde-3P (M00061)
  Pentose phosphate pathway (Pentose phosphate cycle) (M00004)
  PRPP biosynthesis, ribose-5P => PRPP (M00005)
  Pentose phosphate pathway, oxidative phase, glucose-6P => ribulose-5P (M00006)
  Pentose phosphate pathway, non-oxidative phase, fructose-6P => ribose-5P (M00007)
  Entner-Doudoroff pathway, glucose-6P => glyceraldehyde-3P + pyruvate (M00008)
  Galacturonate degradation, bacteria, galacturonate => pyruvate + glyceraldehyde-3P (M00631)
